# Cardiolipin Biosynthesis CL(i-15:0/18:0/20:0/24:0) (SMP0320742)

Organism: Mus musculus
Category: Metabolite Pathway / Metabolic

## Summary
Cardiolipin (CL) is an important component of the inner mitochondrial membrane where it constitutes about 20% of the total lipid composition. It is essential for the optimal function of numerous enzymes that are involved in mitochondrial energy metabolism (Wikipedia). Cardiolipin biosynthesis occurs mainly in the mitochondria, but there also exists an alternative synthesis route for CDP-diacylglycerol that takes place in the endoplasmic reticulum. This second route may supplement this pathway. All membrane-localized enzymes are coloured dark green in the image. First, dihydroxyacetone phosphate (or glycerone phosphate) from glycolysis is used by the cytosolic enzyme glycerol-3-phosphate dehydrogenase [NAD(+)] to synthesize sn-glycerol 3-phosphate. Second, the mitochondrial outer membrane enzyme glycerol-3-phosphate acyltransferase esterifies an acyl-group to the sn-1 position of sn-glycerol 3-phosphate to form 1-acyl-sn-glycerol 3-phosphate (lysophosphatidic acid or LPA). Third, the enzyme 1-acyl-sn-glycerol-3-phosphate acyltransferase converts LPA into phosphatidic acid (PA or 1,2-diacyl-sn-glycerol 3-phosphate) by esterifying an acyl-group to the sn-2 position of the glycerol backbone. PA is then transferred to the inner mitochondrial membrane to continue cardiolipin synthesis. Fourth, magnesium-dependent phosphatidate cytidylyltransferase catalyzes the conversion of PA into CDP-diacylglycerol. Fifth, CDP-diacylglycerol--glycerol-3-phosphate 3-phosphatidyltransferase synthesizes phosphatidylglycerophosphate (PGP). Sixth, phosphatidylglycerophosphatase and protein-tyrosine phosphatase dephosphorylates PGP to form phosphatidylglycerol (PG). Last, cardiolipin synthase catalyzes the synthesis of cardiolipin by transferring a phosphatidyl group from a second CDP-diacylglycerol to PG. It requires a divalent metal cation cofactor.

## Proteins
Glycerol-3-phosphate dehydrogenase [NAD(+)], cytoplasmic (Gpd1, P13707); Glycerol-3-phosphate dehydrogenase [NAD(+)], cytoplasmic (Gpd1, Q5DTS5); 1-Acyl-sn-glycerol-3-phosphate acyltransferase epsilon (Agpat5, Q9D1E8); 1-acyl-sn-glycerol-3-phosphate acyltransferase epsilon (Agpat5, Q8CGN6); Phosphatidate cytidylyltransferase 2 (Cds2, Q99L43); Phosphatidate cytidylyltransferase 2 (Cds2, Q6NSU1); CDP-diacylglycerol--glycerol-3-phosphate 3-phosphatidyltransferase, mitochondrial (Pgs1, Q8BHF7); CDP-diacylglycerol--glycerol-3-phosphate 3-phosphatidyltransferase, mitochondrial (Pgs1, Q8R4R7); Phosphatidylglycerophosphatase and protein-tyrosine phosphatase 1 (Ptpmt1, Q66GT5); Phosphatidylglycerophosphatase and protein-tyrosine phosphatase 1 (Ptpmt1, Q9D622); Glycerol-3-phosphate acyltransferase; Cardiolipin synthase

## Genes in the diagram
Gpam, Crls1

## Metabolites
CDP-DG(20:0/24:0); Coenzyme A; Cytidine monophosphate; Cytidine triphosphate; Dihydroxyacetone phosphate; Glycerol 3-phosphate; Hydrogen Ion; Isopentadecanoyl-CoA; LysoPA(i-15:0/0:0); NAD; NADH; PA(i-15:0/18:0); PG(16:0/16:0); Phosphate; Pyrophosphate; Stearoyl-CoA; Water

## Reactions among these elements
1. Dihydroxyacetone phosphate + NADH => Glycerol 3-phosphate + NAD; catalyst: Glycerol-3-phosphate dehydrogenase [NAD(+)], cytoplasmic (Gpd1)
2. Isopentadecanoyl-CoA + Glycerol 3-phosphate => Coenzyme A + LysoPA(i-15:0/0:0); catalyst: Glycerol-3-phosphate acyltransferase

## References
PMID 3027100, PMID 3755721, PMID 3015943, PMID 1721057, PMID 16682971, PMID 16141072